# Metabolic pathways - Bos indicus (zebu cattle) (part 1 of 14)
KEGG pathway biu01100
Organism: Bos indicus (zebu cattle) (Eukaryotes > Animals > Mammals > Artiodactyla)
Projected from a reference pathway through KEGG orthologs, so not all of it need apply to this organism.
Class: Pathway map

[Fatty acid biosynthesis, elongation (module M00083, complete in this genome)]
1. Acetyl-[acyl-carrier protein] + Malonyl-[acyl-carrier protein] <=> Acetoacetyl-[acp]. Acetyl-[acyl-carrier protein] + Malonyl-[acyl-carrier protein] <=> Acetoacetyl-[acp] + CO2 + Acyl-carrier protein (R04355, EC 2.3.1.179, 2.3.1.85). Catalysed by fatty acid synthase, animal type: FASN (109573330); 3-oxoacyl-[acyl-carrier-protein] synthase II: OXSM (109553546).
2. Acetoacetyl-[acp] <=> (3R)-3-Hydroxybutanoyl-[acyl-carrier protein]. (3R)-3-Hydroxybutanoyl-[acyl-carrier protein] + NADP+ <=> Acetoacetyl-[acp] + NADPH + H+ (R04533, EC 2.3.1.85, 1.1.1.-). Catalysed by fatty acid synthase, animal type: FASN; carbonyl reductase 4 / 3-oxoacyl-[acyl-carrier protein] reductase beta subunit: CBR4 (109562751).
3. (3R)-3-Hydroxybutanoyl-[acyl-carrier protein] <=> But-2-enoyl-[acyl-carrier protein]. (3R)-3-Hydroxybutanoyl-[acyl-carrier protein] <=> But-2-enoyl-[acyl-carrier protein] + H2O (R04428, EC 2.3.1.85). Catalysed by fatty acid synthase, animal type: FASN.
4. But-2-enoyl-[acyl-carrier protein] <=> Butyryl-[acp]. Butyryl-[acp] + NADP+ <=> But-2-enoyl-[acyl-carrier protein] + NADPH + H+ (R04430, EC 2.3.1.85, 1.3.1.-). Catalysed by fatty acid synthase, animal type: FASN; mitochondrial enoyl-[acyl-carrier protein] reductase / trans-2-enoyl-CoA reductase: MECR (109572703).
5. Butyryl-[acp] + Malonyl-[acyl-carrier protein] <=> 3-Oxohexanoyl-[acp]. Butyryl-[acp] + Malonyl-[acyl-carrier protein] <=> 3-Oxohexanoyl-[acp] + CO2 + Acyl-carrier protein (R04952, EC 2.3.1.179, 2.3.1.85). Catalysed by fatty acid synthase, animal type: FASN; 3-oxoacyl-[acyl-carrier-protein] synthase II: OXSM.
6. 3-Oxohexanoyl-[acp] <=> (3R)-3-Hydroxyhexanoyl-[acyl-carrier protein]. (3R)-3-Hydroxyhexanoyl-[acyl-carrier protein] + NADP+ <=> 3-Oxohexanoyl-[acp] + NADPH + H+ (R04953, EC 2.3.1.85, 1.1.1.-). Catalysed by fatty acid synthase, animal type: FASN; carbonyl reductase 4 / 3-oxoacyl-[acyl-carrier protein] reductase beta subunit: CBR4.
7. (3R)-3-Hydroxyhexanoyl-[acyl-carrier protein] <=> trans-Hex-2-enoyl-[acp]. (3R)-3-Hydroxyhexanoyl-[acyl-carrier protein] <=> trans-Hex-2-enoyl-[acp] + H2O (R04954, EC 2.3.1.85). Catalysed by fatty acid synthase, animal type: FASN.
8. trans-Hex-2-enoyl-[acp] <=> Hexanoyl-[acp]. Hexanoyl-[acp] + NADP+ <=> trans-Hex-2-enoyl-[acp] + NADPH + H+ (R04956, EC 2.3.1.85, 1.3.1.-). Catalysed by fatty acid synthase, animal type: FASN; mitochondrial enoyl-[acyl-carrier protein] reductase / trans-2-enoyl-CoA reductase: MECR.
9. Hexanoyl-[acp] + Malonyl-[acyl-carrier protein] <=> 3-Oxooctanoyl-[acp]. Hexanoyl-[acp] + Malonyl-[acyl-carrier protein] <=> 3-Oxooctanoyl-[acp] + CO2 + Acyl-carrier protein (R04957, EC 2.3.1.179, 2.3.1.85). Catalysed by fatty acid synthase, animal type: FASN; 3-oxoacyl-[acyl-carrier-protein] synthase II: OXSM.
10. 3-Oxooctanoyl-[acp] <=> (3R)-3-Hydroxyoctanoyl-[acyl-carrier protein]. (3R)-3-Hydroxyoctanoyl-[acyl-carrier protein] + NADP+ <=> 3-Oxooctanoyl-[acp] + NADPH + H+ (R04536, EC 2.3.1.85, 1.1.1.-). Catalysed by fatty acid synthase, animal type: FASN; carbonyl reductase 4 / 3-oxoacyl-[acyl-carrier protein] reductase beta subunit: CBR4.
11. (3R)-3-Hydroxyoctanoyl-[acyl-carrier protein] <=> trans-Oct-2-enoyl-[acp]. (3R)-3-Hydroxyoctanoyl-[acyl-carrier protein] <=> trans-Oct-2-enoyl-[acp] + H2O (R04537, EC 2.3.1.85). Catalysed by fatty acid synthase, animal type: FASN.
12. trans-Oct-2-enoyl-[acp] <=> Octanoyl-[acp]. Octanoyl-[acp] + NADP+ <=> trans-Oct-2-enoyl-[acp] + NADPH + H+ (R04959, EC 2.3.1.85, 1.3.1.-). Catalysed by fatty acid synthase, animal type: FASN; mitochondrial enoyl-[acyl-carrier protein] reductase / trans-2-enoyl-CoA reductase: MECR.
13. Octanoyl-[acp] + Malonyl-[acyl-carrier protein] <=> 3-Oxodecanoyl-[acp]. Octanoyl-[acp] + Malonyl-[acyl-carrier protein] <=> 3-Oxodecanoyl-[acp] + CO2 + Acyl-carrier protein (R04960, EC 2.3.1.179, 2.3.1.85). Catalysed by fatty acid synthase, animal type: FASN; 3-oxoacyl-[acyl-carrier-protein] synthase II: OXSM.
14. 3-Oxodecanoyl-[acp] <=> (3R)-3-Hydroxydecanoyl-[acyl-carrier protein]. (3R)-3-Hydroxydecanoyl-[acyl-carrier protein] + NADP+ <=> 3-Oxodecanoyl-[acp] + NADPH (R04534, EC 2.3.1.85, 1.1.1.-). Catalysed by fatty acid synthase, animal type: FASN; carbonyl reductase 4 / 3-oxoacyl-[acyl-carrier protein] reductase beta subunit: CBR4.
15. (3R)-3-Hydroxydecanoyl-[acyl-carrier protein] <=> trans-Dec-2-enoyl-[acp]. (3R)-3-Hydroxydecanoyl-[acyl-carrier protein] <=> trans-Dec-2-enoyl-[acp] + H2O (R04535, EC 2.3.1.85). Catalysed by fatty acid synthase, animal type: FASN.
16. trans-Dec-2-enoyl-[acp] <=> Decanoyl-[acp]. Decanoyl-[acp] + NADP+ <=> trans-Dec-2-enoyl-[acp] + NADPH + H+ (R04962, EC 2.3.1.85, 1.3.1.-). Catalysed by fatty acid synthase, animal type: FASN; mitochondrial enoyl-[acyl-carrier protein] reductase / trans-2-enoyl-CoA reductase: MECR.
17. Decanoyl-[acp] + Malonyl-[acyl-carrier protein] <=> 3-Oxododecanoyl-[acp]. Decanoyl-[acp] + Malonyl-[acyl-carrier protein] <=> 3-Oxododecanoyl-[acp] + CO2 + Acyl-carrier protein (R04963, EC 2.3.1.179, 2.3.1.85). Catalysed by fatty acid synthase, animal type: FASN; 3-oxoacyl-[acyl-carrier-protein] synthase II: OXSM.
18. 3-Oxododecanoyl-[acp] <=> (3R)-3-Hydroxydodecanoyl-[acyl-carrier protein]. (3R)-3-Hydroxydodecanoyl-[acyl-carrier protein] + NADP+ <=> 3-Oxododecanoyl-[acp] + NADPH + H+ (R04964, EC 2.3.1.85, 1.1.1.-). Catalysed by fatty acid synthase, animal type: FASN; carbonyl reductase 4 / 3-oxoacyl-[acyl-carrier protein] reductase beta subunit: CBR4.
19. (3R)-3-Hydroxydodecanoyl-[acyl-carrier protein] <=> trans-Dodec-2-enoyl-[acp]. (3R)-3-Hydroxydodecanoyl-[acyl-carrier protein] <=> trans-Dodec-2-enoyl-[acp] + H2O (R04965, EC 2.3.1.85). Catalysed by fatty acid synthase, animal type: FASN.
20. trans-Dodec-2-enoyl-[acp] <=> Dodecanoyl-[acyl-carrier protein]. Dodecanoyl-[acyl-carrier protein] + NADP+ <=> trans-Dodec-2-enoyl-[acp] + NADPH + H+ (R04725, EC 2.3.1.85, 1.3.1.-). Catalysed by fatty acid synthase, animal type: FASN; mitochondrial enoyl-[acyl-carrier protein] reductase / trans-2-enoyl-CoA reductase: MECR.
21. Dodecanoyl-[acyl-carrier protein] + Malonyl-[acyl-carrier protein] <=> 3-Oxotetradecanoyl-[acp]. Dodecanoyl-[acyl-carrier protein] + Malonyl-[acyl-carrier protein] <=> 3-Oxotetradecanoyl-[acp] + CO2 + Acyl-carrier protein (R04726, EC 2.3.1.179, 2.3.1.85). Catalysed by fatty acid synthase, animal type: FASN; 3-oxoacyl-[acyl-carrier-protein] synthase II: OXSM.
22. 3-Oxotetradecanoyl-[acp] <=> (3R)-3-Hydroxytetradecanoyl-[acyl-carrier protein]. (3R)-3-Hydroxytetradecanoyl-[acyl-carrier protein] + NADP+ <=> 3-Oxotetradecanoyl-[acp] + NADPH + H+ (R04566, EC 2.3.1.85, 1.1.1.-). Catalysed by fatty acid synthase, animal type: FASN; carbonyl reductase 4 / 3-oxoacyl-[acyl-carrier protein] reductase beta subunit: CBR4.
23. (3R)-3-Hydroxytetradecanoyl-[acyl-carrier protein] <=> trans-Tetradec-2-enoyl-[acp]. (3R)-3-Hydroxytetradecanoyl-[acyl-carrier protein] <=> trans-Tetradec-2-enoyl-[acp] + H2O (R04568, EC 2.3.1.85). Catalysed by fatty acid synthase, animal type: FASN.
24. trans-Tetradec-2-enoyl-[acp] <=> Tetradecanoyl-[acp]. Tetradecanoyl-[acp] + NADP+ <=> trans-Tetradec-2-enoyl-[acp] + NADPH + H+ (R04967, EC 2.3.1.85, 1.3.1.-). Catalysed by fatty acid synthase, animal type: FASN; mitochondrial enoyl-[acyl-carrier protein] reductase / trans-2-enoyl-CoA reductase: MECR.
25. Tetradecanoyl-[acp] + Malonyl-[acyl-carrier protein] <=> 3-Oxohexadecanoyl-[acp]. Tetradecanoyl-[acp] + Malonyl-[acyl-carrier protein] <=> 3-Oxohexadecanoyl-[acp] + CO2 + Acyl-carrier protein (R04968, EC 2.3.1.179, 2.3.1.85). Catalysed by fatty acid synthase, animal type: FASN; 3-oxoacyl-[acyl-carrier-protein] synthase II: OXSM.
26. 3-Oxohexadecanoyl-[acp] <=> (3R)-3-Hydroxypalmitoyl-[acyl-carrier protein]. (3R)-3-Hydroxypalmitoyl-[acyl-carrier protein] + NADP+ <=> 3-Oxohexadecanoyl-[acp] + NADPH + H+ (R04543, EC 2.3.1.85, 1.1.1.-). Catalysed by fatty acid synthase, animal type: FASN; carbonyl reductase 4 / 3-oxoacyl-[acyl-carrier protein] reductase beta subunit: CBR4.
27. (3R)-3-Hydroxypalmitoyl-[acyl-carrier protein] <=> trans-Hexadec-2-enoyl-[acp]. (3R)-3-Hydroxypalmitoyl-[acyl-carrier protein] <=> trans-Hexadec-2-enoyl-[acp] + H2O (R04544, EC 2.3.1.85). Catalysed by fatty acid synthase, animal type: FASN.
28. trans-Hexadec-2-enoyl-[acp] <=> Hexadecanoyl-[acp]. Hexadecanoyl-[acp] + NADP+ <=> trans-Hexadec-2-enoyl-[acp] + NADPH + H+ (R04970, EC 2.3.1.85, 1.3.1.-). Catalysed by fatty acid synthase, animal type: FASN; mitochondrial enoyl-[acyl-carrier protein] reductase / trans-2-enoyl-CoA reductase: MECR.

[beta-Oxidation (module M00087, complete in this genome)]
1. Palmitoyl-CoA <=> trans-Hexadec-2-enoyl-CoA. Palmitoyl-CoA + FAD <=> trans-Hexadec-2-enoyl-CoA + FADH2 (R01279, EC 1.3.3.6, 1.3.8.7, 1.3.8.8, 1.3.8.9). Catalysed by acyl-CoA oxidase: ACOX3 (109560748), ACOX1 (109573351); acyl-CoA dehydrogenase: ACADM (109556156); long-chain-acyl-CoA dehydrogenase: ACADL (109570336); very long chain acyl-CoA dehydrogenase: ACADVL (109573934).
2. trans-Hexadec-2-enoyl-CoA <=> (S)-3-Hydroxyhexadecanoyl-CoA. (S)-3-Hydroxyhexadecanoyl-CoA <=> trans-Hexadec-2-enoyl-CoA + H2O (R04738, EC 4.2.1.17). Catalysed by enoyl-CoA hydratase: ECHS1 (109553027); enoyl-CoA hydratase / 3-hydroxyacyl-CoA dehydrogenase / 3,2-trans-enoyl-CoA isomerase: EHHADH (109557289); enoyl-CoA hydratase / long-chain 3-hydroxyacyl-CoA dehydrogenase: HADHA (109566315).
3. (S)-3-Hydroxyhexadecanoyl-CoA <=> 3-Oxopalmitoyl-CoA. (S)-3-Hydroxyhexadecanoyl-CoA + NAD+ <=> 3-Oxopalmitoyl-CoA + NADH + H+ (R04737, EC 1.1.1.211, 1.1.1.35). Catalysed by 3-hydroxyacyl-CoA dehydrogenase: HADH (109560267); enoyl-CoA hydratase / 3-hydroxyacyl-CoA dehydrogenase / 3,2-trans-enoyl-CoA isomerase: EHHADH; enoyl-CoA hydratase / long-chain 3-hydroxyacyl-CoA dehydrogenase: HADHA.
4. 3-Oxopalmitoyl-CoA <=> Tetradecanoyl-CoA + Acetyl-CoA. Tetradecanoyl-CoA + Acetyl-CoA <=> CoA + 3-Oxopalmitoyl-CoA (R03991, EC 2.3.1.16). Catalysed by acetyl-CoA acyltransferase: HADHB (109566316); acetyl-CoA acyltransferase 1: ACAA1 (109576258).
5. Tetradecanoyl-CoA <=> trans-Tetradec-2-enoyl-CoA. Tetradecanoyl-CoA + FAD <=> trans-Tetradec-2-enoyl-CoA + FADH2 (R03990, EC 1.3.3.6, 1.3.8.7, 1.3.8.8, 1.3.8.9). Catalysed by acyl-CoA oxidase: ACOX3, ACOX1; acyl-CoA dehydrogenase: ACADM; long-chain-acyl-CoA dehydrogenase: ACADL; very long chain acyl-CoA dehydrogenase: ACADVL.
6. trans-Tetradec-2-enoyl-CoA <=> (S)-3-Hydroxytetradecanoyl-CoA. (S)-3-Hydroxytetradecanoyl-CoA <=> trans-Tetradec-2-enoyl-CoA + H2O (R04740, EC 4.2.1.17). Catalysed by enoyl-CoA hydratase: ECHS1; enoyl-CoA hydratase / 3-hydroxyacyl-CoA dehydrogenase / 3,2-trans-enoyl-CoA isomerase: EHHADH; enoyl-CoA hydratase / long-chain 3-hydroxyacyl-CoA dehydrogenase: HADHA.
7. (S)-3-Hydroxytetradecanoyl-CoA <=> 3-Oxotetradecanoyl-CoA. (S)-3-Hydroxytetradecanoyl-CoA + NAD+ <=> 3-Oxotetradecanoyl-CoA + NADH (R04739, EC 1.1.1.211, 1.1.1.35). Catalysed by 3-hydroxyacyl-CoA dehydrogenase: HADH; enoyl-CoA hydratase / 3-hydroxyacyl-CoA dehydrogenase / 3,2-trans-enoyl-CoA isomerase: EHHADH; enoyl-CoA hydratase / long-chain 3-hydroxyacyl-CoA dehydrogenase: HADHA.
8. 3-Oxotetradecanoyl-CoA <=> Lauroyl-CoA + Acetyl-CoA. Lauroyl-CoA + Acetyl-CoA <=> CoA + 3-Oxotetradecanoyl-CoA (R03858, EC 2.3.1.16). Catalysed by acetyl-CoA acyltransferase: HADHB; acetyl-CoA acyltransferase 1: ACAA1.
9. Lauroyl-CoA <=> 2-trans-Dodecenoyl-CoA. Lauroyl-CoA + FAD <=> 2-trans-Dodecenoyl-CoA + FADH2 (R03857, EC 1.3.3.6, 1.3.8.7, 1.3.8.8). Catalysed by acyl-CoA oxidase: ACOX3, ACOX1; acyl-CoA dehydrogenase: ACADM; long-chain-acyl-CoA dehydrogenase: ACADL.
10. 2-trans-Dodecenoyl-CoA <=> (S)-3-Hydroxydodecanoyl-CoA. (S)-3-Hydroxydodecanoyl-CoA <=> 2-trans-Dodecenoyl-CoA + H2O (R04170, EC 4.2.1.17). Catalysed by enoyl-CoA hydratase: ECHS1; enoyl-CoA hydratase / 3-hydroxyacyl-CoA dehydrogenase / 3,2-trans-enoyl-CoA isomerase: EHHADH; enoyl-CoA hydratase / long-chain 3-hydroxyacyl-CoA dehydrogenase: HADHA.
11. (S)-3-Hydroxydodecanoyl-CoA <=> 3-Oxododecanoyl-CoA. (S)-3-Hydroxydodecanoyl-CoA + NAD+ <=> 3-Oxododecanoyl-CoA + NADH + H+ (R04741, EC 1.1.1.211, 1.1.1.35). Catalysed by 3-hydroxyacyl-CoA dehydrogenase: HADH; enoyl-CoA hydratase / 3-hydroxyacyl-CoA dehydrogenase / 3,2-trans-enoyl-CoA isomerase: EHHADH; enoyl-CoA hydratase / long-chain 3-hydroxyacyl-CoA dehydrogenase: HADHA.
12. 3-Oxododecanoyl-CoA <=> Decanoyl-CoA + Acetyl-CoA. Decanoyl-CoA + Acetyl-CoA <=> CoA + 3-Oxododecanoyl-CoA (R04742, EC 2.3.1.16). Catalysed by acetyl-CoA acyltransferase: HADHB; acetyl-CoA acyltransferase 1: ACAA1.
13. Decanoyl-CoA <=> trans-Dec-2-enoyl-CoA. Decanoyl-CoA + FAD <=> trans-Dec-2-enoyl-CoA + FADH2 (R04754, EC 1.3.3.6, 1.3.8.7, 1.3.8.8). Catalysed by acyl-CoA oxidase: ACOX3, ACOX1; acyl-CoA dehydrogenase: ACADM; long-chain-acyl-CoA dehydrogenase: ACADL.
14. trans-Dec-2-enoyl-CoA <=> (S)-Hydroxydecanoyl-CoA. (S)-Hydroxydecanoyl-CoA <=> trans-Dec-2-enoyl-CoA + H2O (R04744, EC 4.2.1.17). Catalysed by enoyl-CoA hydratase: ECHS1; enoyl-CoA hydratase / 3-hydroxyacyl-CoA dehydrogenase / 3,2-trans-enoyl-CoA isomerase: EHHADH; enoyl-CoA hydratase / long-chain 3-hydroxyacyl-CoA dehydrogenase: HADHA.
15. (S)-Hydroxydecanoyl-CoA <=> 3-Oxodecanoyl-CoA. (S)-Hydroxydecanoyl-CoA + NAD+ <=> 3-Oxodecanoyl-CoA + NADH + H+ (R04743, EC 1.1.1.211, 1.1.1.35). Catalysed by 3-hydroxyacyl-CoA dehydrogenase: HADH; enoyl-CoA hydratase / 3-hydroxyacyl-CoA dehydrogenase / 3,2-trans-enoyl-CoA isomerase: EHHADH; enoyl-CoA hydratase / long-chain 3-hydroxyacyl-CoA dehydrogenase: HADHA.
16. 3-Oxodecanoyl-CoA <=> Octanoyl-CoA + Acetyl-CoA. Octanoyl-CoA + Acetyl-CoA <=> CoA + 3-Oxodecanoyl-CoA (R03778, EC 2.3.1.16). Catalysed by acetyl-CoA acyltransferase: HADHB; acetyl-CoA acyltransferase 1: ACAA1.
17. Octanoyl-CoA <=> trans-Oct-2-enoyl-CoA. Octanoyl-CoA + FAD <=> trans-Oct-2-enoyl-CoA + FADH2 (R03777, EC 1.3.3.6, 1.3.8.7, 1.3.8.8). Catalysed by acyl-CoA oxidase: ACOX3, ACOX1; acyl-CoA dehydrogenase: ACADM; long-chain-acyl-CoA dehydrogenase: ACADL.
18. trans-Oct-2-enoyl-CoA <=> (S)-3-Hydroxyoctanoyl-CoA. (S)-3-Hydroxyoctanoyl-CoA <=> trans-Oct-2-enoyl-CoA + H2O (R04746, EC 4.2.1.17). Catalysed by enoyl-CoA hydratase: ECHS1; enoyl-CoA hydratase / 3-hydroxyacyl-CoA dehydrogenase / 3,2-trans-enoyl-CoA isomerase: EHHADH; enoyl-CoA hydratase / long-chain 3-hydroxyacyl-CoA dehydrogenase: HADHA.
19. (S)-3-Hydroxyoctanoyl-CoA <=> 3-Oxooctanoyl-CoA. (S)-3-Hydroxyoctanoyl-CoA + NAD+ <=> 3-Oxooctanoyl-CoA + NADH + H+ (R04745, EC 1.1.1.211, 1.1.1.35). Catalysed by 3-hydroxyacyl-CoA dehydrogenase: HADH; enoyl-CoA hydratase / 3-hydroxyacyl-CoA dehydrogenase / 3,2-trans-enoyl-CoA isomerase: EHHADH; enoyl-CoA hydratase / long-chain 3-hydroxyacyl-CoA dehydrogenase: HADHA.
20. 3-Oxooctanoyl-CoA <=> Hexanoyl-CoA + Acetyl-CoA. Hexanoyl-CoA + Acetyl-CoA <=> CoA + 3-Oxooctanoyl-CoA (R04747, EC 2.3.1.16). Catalysed by acetyl-CoA acyltransferase: HADHB; acetyl-CoA acyltransferase 1: ACAA1.
21. Hexanoyl-CoA <=> trans-Hex-2-enoyl-CoA. Hexanoyl-CoA + FAD <=> trans-Hex-2-enoyl-CoA + FADH2 (R04751, EC 1.3.3.6, 1.3.8.1, 1.3.8.5, 1.3.8.7, 1.3.8.8). Catalysed by acyl-CoA oxidase: ACOX3, ACOX1; butyryl-CoA dehydrogenase: ACADS (109571341); acyl-CoA dehydrogenase: ACADM; long-chain-acyl-CoA dehydrogenase: ACADL; short-chain 2-methylacyl-CoA dehydrogenase: ACADSB (109579124).
22. trans-Hex-2-enoyl-CoA <=> (S)-Hydroxyhexanoyl-CoA. (S)-Hydroxyhexanoyl-CoA <=> trans-Hex-2-enoyl-CoA + H2O (R04749, EC 4.2.1.17). Catalysed by enoyl-CoA hydratase: ECHS1; enoyl-CoA hydratase / 3-hydroxyacyl-CoA dehydrogenase / 3,2-trans-enoyl-CoA isomerase: EHHADH; enoyl-CoA hydratase / long-chain 3-hydroxyacyl-CoA dehydrogenase: HADHA.
23. (S)-Hydroxyhexanoyl-CoA <=> 3-Oxohexanoyl-CoA. (S)-Hydroxyhexanoyl-CoA + NAD+ <=> 3-Oxohexanoyl-CoA + NADH + H+ (R04748, EC 1.1.1.211, 1.1.1.35). Catalysed by 3-hydroxyacyl-CoA dehydrogenase: HADH; enoyl-CoA hydratase / 3-hydroxyacyl-CoA dehydrogenase / 3,2-trans-enoyl-CoA isomerase: EHHADH; enoyl-CoA hydratase / long-chain 3-hydroxyacyl-CoA dehydrogenase: HADHA.
24. 3-Oxohexanoyl-CoA <=> Butanoyl-CoA + Acetyl-CoA. Acetyl-CoA + Butanoyl-CoA <=> CoA + 3-Oxohexanoyl-CoA (R01177, EC 2.3.1.16, 2.3.1.9). Catalysed by acetyl-CoA C-acetyltransferase: ACAT2 (109568233), ACAT1 (109569710); acetyl-CoA acyltransferase: HADHB; acetyl-CoA acyltransferase 1: ACAA1.
25. Butanoyl-CoA <=> Crotonoyl-CoA. Butanoyl-CoA + FAD <=> FADH2 + Crotonoyl-CoA (R01175, EC 1.3.3.6, 1.3.8.1, 1.3.8.7). Catalysed by acyl-CoA oxidase: ACOX3, ACOX1; butyryl-CoA dehydrogenase: ACADS; acyl-CoA dehydrogenase: ACADM; short-chain 2-methylacyl-CoA dehydrogenase: ACADSB.
26. Crotonoyl-CoA <=> (S)-3-Hydroxybutanoyl-CoA. (S)-3-Hydroxybutanoyl-CoA <=> Crotonoyl-CoA + H2O (R03026, EC 4.2.1.17). Catalysed by enoyl-CoA hydratase: ECHS1; enoyl-CoA hydratase / 3-hydroxyacyl-CoA dehydrogenase / 3,2-trans-enoyl-CoA isomerase: EHHADH; enoyl-CoA hydratase / long-chain 3-hydroxyacyl-CoA dehydrogenase: HADHA.
27. (S)-3-Hydroxybutanoyl-CoA <=> Acetoacetyl-CoA. (S)-3-Hydroxybutanoyl-CoA + NAD+ <=> Acetoacetyl-CoA + NADH + H+ (R01975, EC 1.1.1.35). Catalysed by 3-hydroxyacyl-CoA dehydrogenase: HADH; enoyl-CoA hydratase / 3-hydroxyacyl-CoA dehydrogenase / 3,2-trans-enoyl-CoA isomerase: EHHADH.
28. Acetoacetyl-CoA <=> Acetyl-CoA. 2 Acetyl-CoA <=> CoA + Acetoacetyl-CoA (R00238, EC 2.3.1.16, 2.3.1.9). Catalysed by acetyl-CoA C-acetyltransferase: ACAT2, ACAT1; acetyl-CoA acyltransferase: HADHB; acetyl-CoA acyltransferase 1: ACAA1.

[Fatty acid elongation in mitochondria (module M00085, complete in this genome)]
1. Acyl-CoA + Acetyl-CoA => 3-Oxoacyl-CoA. Acyl-CoA + Acetyl-CoA <=> CoA + 3-Oxoacyl-CoA (R00391, EC 2.3.1.16). Catalysed by acetyl-CoA acyltransferase: HADHB.
2. 3-Oxoacyl-CoA => (3S)-3-Hydroxyacyl-CoA. (3S)-3-Hydroxyacyl-CoA + NAD+ <=> 3-Oxoacyl-CoA + NADH + H+ (R01778, EC 1.1.1.211, 1.1.1.35). Catalysed by 3-hydroxyacyl-CoA dehydrogenase: HADH; enoyl-CoA hydratase / long-chain 3-hydroxyacyl-CoA dehydrogenase: HADHA.
3. (3S)-3-Hydroxyacyl-CoA => trans-2,3-Dehydroacyl-CoA. (3S)-3-Hydroxyacyl-CoA <=> trans-2,3-Dehydroacyl-CoA + H2O (R02685, EC 4.2.1.17). Catalysed by enoyl-CoA hydratase: ECHS1; enoyl-CoA hydratase / long-chain 3-hydroxyacyl-CoA dehydrogenase: HADHA.
4. trans-2,3-Dehydroacyl-CoA => Acyl-CoA. Acyl-CoA + NADP+ <=> trans-2,3-Dehydroacyl-CoA + NADPH + H+ (R07162, EC 1.3.1.38). Catalysed by mitochondrial enoyl-[acyl-carrier protein] reductase / trans-2-enoyl-CoA reductase: MECR.
5. From the substrate of step 1: Butanoyl-CoA + Acetyl-CoA <=> 3-Oxohexanoyl-CoA. Reaction R01177 (ACAT2, ACAT1, HADHB, ACAA1), as in step 24 of module M00087.
6. 3-Oxohexanoyl-CoA <=> (S)-Hydroxyhexanoyl-CoA. Reaction R04748 (HADH, EHHADH, HADHA), as in step 23 of module M00087.
7. (S)-Hydroxyhexanoyl-CoA <=> trans-Hex-2-enoyl-CoA. Reaction R04749 (ECHS1, EHHADH, HADHA), as in step 22 of module M00087.
8. trans-Hex-2-enoyl-CoA <=> Hexanoyl-CoA. trans-Hex-2-enoyl-CoA + NADPH + H+ <=> Hexanoyl-CoA + NADP+ (R06985, EC 1.3.1.38). Catalysed by mitochondrial enoyl-[acyl-carrier protein] reductase / trans-2-enoyl-CoA reductase: MECR.
9. Hexanoyl-CoA + Acetyl-CoA <=> 3-Oxooctanoyl-CoA. Reaction R04747 (HADHB, ACAA1), as in step 20 of module M00087.
10. 3-Oxooctanoyl-CoA <=> (S)-3-Hydroxyoctanoyl-CoA. Reaction R04745 (HADH, EHHADH, HADHA), as in step 19 of module M00087.
11. (S)-3-Hydroxyoctanoyl-CoA <=> trans-Oct-2-enoyl-CoA. Reaction R04746 (ECHS1, EHHADH, HADHA), as in step 18 of module M00087.
12. trans-Oct-2-enoyl-CoA <=> Octanoyl-CoA. Octanoyl-CoA + NADP+ <=> trans-Oct-2-enoyl-CoA + NADPH + H+ (R03776, EC 1.3.1.38). Catalysed by mitochondrial enoyl-[acyl-carrier protein] reductase / trans-2-enoyl-CoA reductase: MECR.
13. Octanoyl-CoA + Acetyl-CoA <=> 3-Oxodecanoyl-CoA. Reaction R03778 (HADHB, ACAA1), as in step 16 of module M00087.
14. 3-Oxodecanoyl-CoA <=> (S)-Hydroxydecanoyl-CoA. Reaction R04743 (HADH, EHHADH, HADHA), as in step 15 of module M00087.
15. (S)-Hydroxydecanoyl-CoA <=> trans-Dec-2-enoyl-CoA. Reaction R04744 (ECHS1, EHHADH, HADHA), as in step 14 of module M00087.
16. trans-Dec-2-enoyl-CoA <=> Decanoyl-CoA. Decanoyl-CoA + NADP+ <=> trans-Dec-2-enoyl-CoA + NADPH + H+ (R04753, EC 1.3.1.38). Catalysed by mitochondrial enoyl-[acyl-carrier protein] reductase / trans-2-enoyl-CoA reductase: MECR.
17. Decanoyl-CoA + Acetyl-CoA <=> 3-Oxododecanoyl-CoA. Reaction R04742 (HADHB, ACAA1), as in step 12 of module M00087.
18. 3-Oxododecanoyl-CoA <=> (S)-3-Hydroxydodecanoyl-CoA. Reaction R04741 (HADH, EHHADH, HADHA), as in step 11 of module M00087.
19. (S)-3-Hydroxydodecanoyl-CoA <=> 2-trans-Dodecenoyl-CoA. Reaction R04170 (ECHS1, EHHADH, HADHA), as in step 10 of module M00087.
20. 2-trans-Dodecenoyl-CoA <=> Lauroyl-CoA. Lauroyl-CoA + NADP+ <=> 2-trans-Dodecenoyl-CoA + NADPH + H+ (R03856, EC 1.3.1.38). Catalysed by mitochondrial enoyl-[acyl-carrier protein] reductase / trans-2-enoyl-CoA reductase: MECR.
21. Lauroyl-CoA + Acetyl-CoA <=> 3-Oxotetradecanoyl-CoA. Reaction R03858 (HADHB, ACAA1), as in step 8 of module M00087.
22. 3-Oxotetradecanoyl-CoA <=> (S)-3-Hydroxytetradecanoyl-CoA. Reaction R04739 (HADH, EHHADH, HADHA), as in step 7 of module M00087.
23. (S)-3-Hydroxytetradecanoyl-CoA <=> trans-Tetradec-2-enoyl-CoA. Reaction R04740 (ECHS1, EHHADH, HADHA), as in step 6 of module M00087.
24. trans-Tetradec-2-enoyl-CoA <=> Tetradecanoyl-CoA. Tetradecanoyl-CoA + NADP+ <=> trans-Tetradec-2-enoyl-CoA + NADPH + H+ (R03989, EC 1.3.1.38). Catalysed by mitochondrial enoyl-[acyl-carrier protein] reductase / trans-2-enoyl-CoA reductase: MECR.
25. Tetradecanoyl-CoA + Acetyl-CoA <=> 3-Oxopalmitoyl-CoA. Reaction R03991 (HADHB, ACAA1), as in step 4 of module M00087.
26. 3-Oxopalmitoyl-CoA <=> (S)-3-Hydroxyhexadecanoyl-CoA. Reaction R04737 (HADH, EHHADH, HADHA), as in step 3 of module M00087.
27. (S)-3-Hydroxyhexadecanoyl-CoA <=> trans-Hexadec-2-enoyl-CoA. Reaction R04738 (ECHS1, EHHADH, HADHA), as in step 2 of module M00087.
28. trans-Hexadec-2-enoyl-CoA <=> Palmitoyl-CoA. Palmitoyl-CoA + NADP+ <=> trans-Hexadec-2-enoyl-CoA + NADPH + H+ (R01278, EC 1.3.1.38). Catalysed by mitochondrial enoyl-[acyl-carrier protein] reductase / trans-2-enoyl-CoA reductase: MECR.

[Cholesterol biosynthesis, FPP => cholesterol (module M00101, complete in this genome)]
1. trans,trans-Farnesyl diphosphate <=> Presqualene diphosphate. 2 trans,trans-Farnesyl diphosphate <=> Diphosphate + Presqualene diphosphate (R00702, EC 2.5.1.21). Catalysed by farnesyl-diphosphate farnesyltransferase: FDFT1 (109562774).
2. Presqualene diphosphate <=> Squalene. Presqualene diphosphate + NADPH + H+ <=> Diphosphate + Squalene + NADP+ (R02872, EC 2.5.1.21). Catalysed by farnesyl-diphosphate farnesyltransferase: FDFT1.
3. Squalene <=> (S)-2,3-Epoxysqualene. Squalene + Oxygen + [Reduced NADPH---hemoprotein reductase] <=> (S)-2,3-Epoxysqualene + [Oxidized NADPH---hemoprotein reductase] + H2O (R02874, EC 1.14.14.17). Catalysed by squalene monooxygenase: SQLE (109568596).
4. (S)-2,3-Epoxysqualene <=> Lanosterol (R03199, EC 5.4.99.7). Catalysed by lanosterol synthase: LSS (109561307).
5. Lanosterol <=> 4,4-Dimethyl-5alpha-cholesta-8,14,24-trien-3beta-ol. Lanosterol + 3 [Reduced NADPH---hemoprotein reductase] + 3 Oxygen <=> 4,4-Dimethyl-5alpha-cholesta-8,14,24-trien-3beta-ol + Formate + 3 [Oxidized NADPH---hemoprotein reductase] + 4 H2O (R05640, EC 1.14.14.154). Catalysed by sterol 14alpha-demethylase: CYP51A1 (109558194).
6. 4,4-Dimethyl-5alpha-cholesta-8,14,24-trien-3beta-ol <=> 14-Demethyllanosterol. 14-Demethyllanosterol + NADP+ <=> 4,4-Dimethyl-5alpha-cholesta-8,14,24-trien-3beta-ol + NADPH + H+ (R05639, EC 1.3.1.70). Catalysed by Delta14-sterol reductase: TM7SF2 (109554379); Delta14-sterol reductase (lamin-B receptor): LBR (109570576).
7. 14-Demethyllanosterol <=> 4alpha-Methylzymosterol-4-carboxylate. 14-Demethyllanosterol + 6 Ferrocytochrome b5 + 3 Oxygen + 6 H+ <=> 4alpha-Methylzymosterol-4-carboxylate + 6 Ferricytochrome b5 + 4 H2O (R07509, EC 1.14.18.9). Catalysed by methylsterol monooxygenase: MSMO1 (109571212).
8. 4alpha-Methylzymosterol-4-carboxylate <=> 3-Keto-4-methylzymosterol. 4alpha-Methylzymosterol-4-carboxylate + NADP+ <=> 3-Keto-4-methylzymosterol + NADPH + H+ + CO2 (R07494, EC 1.1.1.170). Catalysed by sterol-4alpha-carboxylate 3-dehydrogenase (decarboxylating): NSDHL (109555394).
9. 3-Keto-4-methylzymosterol <=> 4alpha-Methylzymosterol. 3-Keto-4-methylzymosterol + NADPH + H+ <=> 4alpha-Methylzymosterol + NADP+ (R07495, EC 1.1.1.270). Catalysed by 17beta-estradiol 17-dehydrogenase / 3beta-hydroxysteroid 3-dehydrogenase: HSD17B7 (109577890).
10. 4alpha-Methylzymosterol <=> 4alpha-Carboxy-5alpha-cholesta-8,24-dien-3beta-ol. 4alpha-Methylzymosterol + 6 Ferrocytochrome b5 + 3 Oxygen + 6 H+ <=> 4alpha-Carboxy-5alpha-cholesta-8,24-dien-3beta-ol + 6 Ferricytochrome b5 + 4 H2O (R12403, EC 1.14.18.9). Catalysed by methylsterol monooxygenase: MSMO1.
11. 4alpha-Carboxy-5alpha-cholesta-8,24-dien-3beta-ol <=> Zymosterone. 4alpha-Carboxy-5alpha-cholesta-8,24-dien-3beta-ol + NADP+ <=> Zymosterone + NADPH + H+ + CO2 (R12404, EC 1.1.1.170). Catalysed by sterol-4alpha-carboxylate 3-dehydrogenase (decarboxylating): NSDHL.
12. Zymosterone <=> Zymosterol. Zymosterone + NADPH + H+ <=> Zymosterol + NADP+ (R12405, EC 1.1.1.270). Catalysed by 17beta-estradiol 17-dehydrogenase / 3beta-hydroxysteroid 3-dehydrogenase: HSD17B7.
13. Zymosterol <=> 5alpha-Cholest-8-en-3beta-ol. Zymosterol + NADPH + H+ <=> 5alpha-Cholest-8-en-3beta-ol + NADP+ (R07498, EC 1.3.1.72). Catalysed by Delta24-sterol reductase: DHCR24 (109556253).
14. 5alpha-Cholest-8-en-3beta-ol <=> Lathosterol. Lathosterol <=> 5alpha-Cholest-8-en-3beta-ol (R03353, EC 5.3.3.5). Catalysed by cholestenol Delta-isomerase: EBP (109555438).
15. Lathosterol <=> 7-Dehydrocholesterol. Lathosterol + 2 Ferrocytochrome b5 + Oxygen + 2 H+ <=> 7-Dehydrocholesterol + 2 Ferricytochrome b5 + 2 H2O (R07215, EC 1.14.19.20). Catalysed by Delta7-sterol 5-desaturase: SC5D (109569702).
16. 7-Dehydrocholesterol <=> Cholesterol. Cholesterol + NAD+ <=> 7-Dehydrocholesterol + NADH + H+ (R01451, EC 1.3.1.21). Catalysed by 7-dehydrocholesterol reductase: DHCR7 (109554435). Alternatively: Cholesterol + NADP+ <=> 7-Dehydrocholesterol + NADPH + H+ (R01456, EC 1.3.1.21). Catalysed by 7-dehydrocholesterol reductase: DHCR7.

[Glycolysis (Embden-Meyerhof pathway), glucose => pyruvate (module M00001, complete in this genome)]
1. alpha-D-Glucose <=> alpha-D-Glucose 6-phosphate. ATP + alpha-D-Glucose <=> ADP + alpha-D-Glucose 6-phosphate (R01786, EC 2.7.1.1, 2.7.1.2). Catalysed by hexokinase: HKDC1 (109553626), HK1 (109553833), HK3 (109561886), 109565473, HK2 (109565895); glucokinase: GCK (109557544). Alternatively: alpha-D-Glucose + ADP <=> alpha-D-Glucose 6-phosphate + AMP (R09085, EC 2.7.1.147). Catalysed by ADP-dependent glucokinase: ADPGK (109564750).
2. alpha-D-Glucose 6-phosphate <=> D-Fructose 6-phosphate (R13199, EC 5.3.1.9). Catalysed by glucose-6-phosphate isomerase: GPI (109572099).
3. D-Fructose 6-phosphate <=> D-Fructose 1,6-bisphosphate. ATP + D-Fructose 6-phosphate <=> ADP + D-Fructose 1,6-bisphosphate (R00756, EC 2.7.1.11). Catalysed by 6-phosphofructokinase 1: PFKM (109559166), PFKL (109561060), PFKP (109568096).
4. D-Fructose 1,6-bisphosphate <=> Glycerone phosphate + D-Glyceraldehyde 3-phosphate (R01068, EC 4.1.2.13). Catalysed by fructose-bisphosphate aldolase, class I: ALDOB (109563303), ALDOC (109574465), ALDOA (109578462).
5. Glycerone phosphate <=> D-Glyceraldehyde 3-phosphate. D-Glyceraldehyde 3-phosphate <=> Glycerone phosphate (R01015, EC 5.3.1.1). Catalysed by triosephosphate isomerase (TIM): TPI1 (109558916).
6. D-Glyceraldehyde 3-phosphate <=> 3-Phospho-D-glyceroyl phosphate. D-Glyceraldehyde 3-phosphate + Orthophosphate + NAD+ <=> 3-Phospho-D-glyceroyl phosphate + NADH + H+ (R01061, EC 1.2.1.12). Catalysed by glyceraldehyde 3-phosphate dehydrogenase (phosphorylating): GAPDH (109558933), 109559721; glyceraldehyde-3-phosphate dehydrogenase (phosphorylating), spermatogenic: GAPDHS (109572421).
7. 3-Phospho-D-glyceroyl phosphate <=> 3-Phospho-D-glycerate. ATP + 3-Phospho-D-glycerate <=> ADP + 3-Phospho-D-glyceroyl phosphate (R01512, EC 2.7.2.3). Catalysed by phosphoglycerate kinase: PGK2 (109576797).
8. 3-Phospho-D-glycerate <=> 2-Phospho-D-glycerate. 2-Phospho-D-glycerate <=> 3-Phospho-D-glycerate (R01518, EC 5.4.2.11). Catalysed by 2,3-bisphosphoglycerate-dependent phosphoglycerate mutase: PGAM1 (109553097), 109562951, PGAM2 (109576180); bisphosphoglycerate/phosphoglycerate mutase: BPGM (109557654).
